Organism: Homo sapiens
Category: Metabolic

Summary:
A triglyceride (TG, triacylglycerol, TAG, or triacylglyceride) is an ester derived from glycerol and three fatty acids. Triglycerides are the main constituents of body fat in humans and other animals, as well as vegetable fat. They are also present in the blood to enable the bidirectional transference of adipose fat and blood glucose from the liver, and are a major component of human skin oils. (Wikipedia) De novo biosynthesis of triglycerides is also known as the phosphatidic acid pathway, and it is mainly associated with the liver and adipose tissue. All membrane-localized enzymes are coloured dark green in the image. First, dihydroxyacetone phosphate (or glycerone phosphate) from glycolysis is used by the cytosolic enzyme glycerol-3-phosphate dehydrogenase [NAD(+)] to synthesize sn-glycerol 3-phosphate. Second, the mitochondrial outer membrane enzyme glycerol-3-phosphate acyltransferase esterifies an acyl-group to the sn-1 position of sn-glycerol 3-phosphate to form 1-acyl-sn-glycerol 3-phosphate (lysophosphatidic acid or LPA). The next three steps are localized to the endoplasmic reticulum membrane. The enzyme 1-acyl-sn-glycerol-3-phosphate acyltransferase converts LPA into phosphatidic acid (1,2-diacyl-sn-glycerol 3-phosphate) by esterifying an acyl-group to the sn-2 position of the glycerol backbone. Next, magnesium-dependent phosphatidate phosphatase catalyzes the conversion of phosphatidic acid into diacylglycerol. Last, the enzyme diacylglycerol O-acyltransferase synthesizes triacylglycerol from diacylglycerol and a fatty acyl-CoA.

Steps:
1. NADH + Dihydroxyacetone phosphate + Hydrogen Ion => NAD + Glycerol 3-phosphate; catalysed by Glycerol-3-phosphate dehydrogenase [NAD(+)], cytoplasmic (GPD1)
2. Eicosanoyl-CoA + Glycerol 3-phosphate => Coenzyme A + LPA(20:0/0:0); catalysed by Glycerol-3-phosphate acyltransferase 1, mitochondrial (GPAM)
3. LPA(20:0/0:0) + Gondoyl-CoA => Coenzyme A + PA(20:0/20:1(11Z)); catalysed by 1-acyl-sn-glycerol-3-phosphate acyltransferase alpha (AGPAT1)
4. PA(20:0/20:1(11Z)) + Water => DG(20:0/20:1(11Z)/0:0) + Phosphate; catalysed by Phosphatidate phosphatase LPIN1 (LPIN1)
5. DG(20:0/20:1(11Z)/0:0) + Docosadienoyl-CoA => Coenzyme A + TG(20:0/20:1(11Z)/22:2(13Z,16Z)); catalysed by Diacylglycerol O-acyltransferase 1 (DGAT1)

Linked pathways:
Glycolysis via Dihydroxyacetone phosphate

Proteins:
Glycerol-3-phosphate acyltransferase 1, mitochondrial (GPAM, Q9HCL2); Glycerol-3-phosphate dehydrogenase [NAD(+)], cytoplasmic (GPD1, P21695); 1-acyl-sn-glycerol-3-phosphate acyltransferase alpha (AGPAT1, Q99943); Diacylglycerol O-acyltransferase 1 (DGAT1, O75907); Phosphatidate phosphatase LPIN1 (LPIN1, Q14693)

Metabolites:
Coenzyme A; DG(20:0/20:1(11Z)/0:0); Dihydroxyacetone phosphate; Docosadienoyl-CoA; Eicosanoyl-CoA; Glycerol 3-phosphate; Gondoyl-CoA; Hydrogen Ion; LPA(20:0/0:0); NAD; NADH; PA(20:0/20:1(11Z)); Phosphate; TG(20:0/20:1(11Z)/22:2(13Z,16Z)); Water

References:
PMID 18238778, PMID 21873652, PMID 16214399, PMID 8944226, PMID 24549054, PMID 7772607, PMID 14702039, PMID 17974005

Pathway: De Novo Triacylglycerol Biosynthesis TG(20:0/20:1(11Z)/22:2(13Z,16Z)) (SMP0019125, PW020000)